Pathway: Benzoate degradation - Sulfolobus sp. S-194
KEGG pathway sull00362
Organism: Sulfolobus sp. S-194 (Prokaryotes > Archaea > Thermoproteota > Sulfolobus)
Genes are placed on KEGG's reference pathway by orthology. The organism may not use every step.
Only part of this genome's gene assignments is listed here.
Class: Metabolism > Xenobiotics biodegradation and metabolism

Reactions:
  Crotonoyl-CoA => (S)-3-Hydroxybutanoyl-CoA. (S)-3-Hydroxybutanoyl-CoA <=> Crotonoyl-CoA + H2O (R03026, EC 4.2.1.17). Catalysed by enoyl-CoA hydratase: EWF20_14280.
  Acetoacetyl-CoA => Acetyl-CoA. 2 Acetyl-CoA <=> CoA + Acetoacetyl-CoA (R00238, EC 2.3.1.9). Catalysed by acetyl-CoA C-acetyltransferase: EWF20_01150, EWF20_01320, EWF20_03930, EWF20_08785, EWF20_11630, EWF20_11635, EWF20_14290.
